One subsystem of EMBL GEMs Ruthenibacterium lactatiformans 585 1, a genome-scale metabolic model of Ruthenibacterium lactatiformans 585 1: 22 reactions and 11 genes.
The model file names no subsystems; reactions are grouped by the subsystem or pathway that their identifiers have in BiGG, VMH, KEGG or MetaCyc, so a group may be only a fragment of its pathway.

- Acetaldehyde [extracellular space] <-> Acetaldehyde [cytosol]. Acetaldehyde reversible transport, spontaneous (no gene).
- Acetate [extracellular space] + H+ [extracellular space] <-> Acetate [cytosol] + H+ [cytosol]. Acetate reversible transport via proton symport, no gene assigned.
- Benzoate [extracellular space] <-> Benzoate [cytosol]. Benzoate transport (diffusion), spontaneous (no gene).
- CO2 [extracellular space] <-> CO2 [cytosol]. CO2 transporter via diffusion, spontaneous (no gene).
- ATP [cytosol] + H2O [cytosol] + Deoxyribose [extracellular space] -> ADP [cytosol] + H+ [cytosol] + Phosphate [cytosol] + Deoxyribose [cytosol]. Deoxyribose transport via ABC system, no gene assigned.
- Ethanolamine [extracellular space] <-> Ethanolamine [cytosol]. Ethanolamine transport via diffusion  extracellular, no gene assigned.
- Guanine [extracellular space] + H+ [extracellular space] -> Guanine [cytosol] + H+ [cytosol]. Guanine reversible transport via proton symport, encoded by TQ39_RS03395.
- H2O [extracellular space] <-> H2O [cytosol]. H2O transport via diffusion, spontaneous (no gene).
- Hydrogen sulfide [extracellular space] <-> Hydrogen sulfide [cytosol]. H2St, spontaneous (no gene).
- H+ [extracellular space] + Hypoxanthine [extracellular space] -> H+ [cytosol] + Hypoxanthine [cytosol]. Hypoxanthine reversible transport via proton symport, encoded by TQ39_RS03395.
- H+ [extracellular space] + L-Idonate [extracellular space] <-> H+ [cytosol] + L-Idonate [cytosol]. L-idonate transport via proton symport, reversible (EC 3.6.3), encoded by TQ39_RS12490.
- H+ [extracellular space] + Potassium [extracellular space] -> H+ [cytosol] + Potassium [cytosol]. Potassium reversible transport  via proton symport, encoded by TQ39_RS08015 or TQ39_RS00325.
- H+ [extracellular space] + Melibiose [extracellular space] -> H+ [cytosol] + Melibiose [cytosol]. Melibiose transport in via symport, encoded by TQ39_RS11150.
- Nicotinate [extracellular space] -> Nicotinate [cytosol]. Nicotinic acid transport, no gene assigned.
- Sodium [cytosol] + H+ [extracellular space] -> H+ [cytosol] + Sodium [extracellular space]. Sodium proton antiporter  HNA is 11, encoded by TQ39_RS09335 or WP_040910179.1.
- Ammonium [extracellular space] <-> Ammonium [cytosol]. Ammonia reversible transport, encoded by TQ39_RS16070 (can also be spontaneous).
- O2 [extracellular space] <-> O2 [cytosol]. O2 transport  diffusion, spontaneous (no gene).
- Ornithine [extracellular space] <-> Ornithine [cytosol]. Ornithine transport via diffusion, no gene assigned.
- H+ [extracellular space] + Phosphate [extracellular space] <-> H+ [cytosol] + Phosphate [cytosol]. Phosphate reversible transport via symport, encoded by TQ39_RS09095.
- 2 Sodium [extracellular space] + Sulfate [extracellular space] -> 2 Sodium [cytosol] + Sulfate [cytosol]. SO4t4 2, encoded by TQ39_RS12105.
- Spermidine [cytosol] + H+ [extracellular space] -> H+ [cytosol] + Spermidine [extracellular space]. Spermidine transport out via proton antiport, no gene assigned.
- Uracil [extracellular space] <-> Uracil [cytosol]. Uracil transport via facilated diffusion, encoded by TQ39_RS11590.

Genes: TQ39_RS03395, TQ39_RS12490, TQ39_RS08015, TQ39_RS00325, TQ39_RS11150, TQ39_RS09335, WP_040910179.1, TQ39_RS16070, TQ39_RS09095, TQ39_RS12105, TQ39_RS11590

Subsystem: Transport, extracellular